SRR9219813.asm1 (Gibbons-Lab/2021_microbiome_course_data): Iron uptake and metabolism
Organism: an organism or community that the file does not name
8 reactions and 5 genes.
The model file names no subsystems; reactions are grouped by the subsystem or pathway that their identifiers have in BiGG, VMH, KEGG or MetaCyc, so a group may be only a fragment of its pathway.

- Carboxymycobactin T (R=8 carbon, final carbon is carboxyl group) [cytosol] + H+ [periplasm] → Carboxymycobactin T (R=8 carbon, final carbon is carboxyl group) [periplasm] + H+ [cytosol]. Carboxymycobactin secretion  to periplasm, no gene assigned.
- Carboxymycobactin T (R=8 carbon, final carbon is carboxyl group) [periplasm] + H+ [periplasm] → Carboxymycobactin T (R=8 carbon, final carbon is carboxyl group) [extracellular space] + H+ [cytosol]. Carboxymycobactin secretion  to extracellular, no gene assigned.
- ATP [cytosol] + Fe(III)dicitrate [periplasm] + H2O [cytosol] → ADP [cytosol] + Fe(III)dicitrate [cytosol] + H+ [cytosol] + Phosphate [cytosol]. Iron transport from ferric dicitrate via ABC system  periplasm, encoded by k141_85_20 or (k141_21_143 and k141_21_145) or (k141_21_144 and k141_21_145).
- 2 Citrate + Iron (Fe3+) ⇌ Fe(III)dicitrate in the cytosol. Ferric dicitrate chelation, spontaneous (no gene).
- Ferrypyoverdine P putida KT2440 specific [extracellular space] + H+ [periplasm] → Ferrypyoverdine P putida KT2440 specific [periplasm] + H+ [cytosol]. Ferrypioverdine  Pputida specific  Ton dependent transport, no gene assigned.
- 2 Ferrypyoverdine P putida KT2440 specific + Reduced pyrroloquinoline-quinone ⇌ 2 Fe2+ + 2 H+ + Pyrroloquinoline-quinone + 2 Pyoverdine P putida specific in the periplasm. Ferrypyoverdine  dissociation reduction  Pputida specific, no gene assigned.
- ATP [cytosol] + H2O [cytosol] + Pyoverdine P putida specific [periplasm] → ADP [cytosol] + H+ [cytosol] + Phosphate [cytosol] + Pyoverdine P putida specific [extracellular space]. Pyoverdine export system, encoded by k141_10_121.
- Iron (Fe3+) + Pyoverdine P putida specific ⇌ Ferrypyoverdine P putida KT2440 specific in the extracellular space. Ferripyoverdine complex formation  P putida KT2440 specific, spontaneous (no gene).

Genes: k141_85_20, k141_21_143, k141_21_145, k141_21_144, k141_10_121